Pathway: Quorum sensing - Streptomyces sp. TN58
KEGG pathway sttn02024
Organism: Streptomyces sp. TN58 (Prokaryotes > Bacteria > Actinomycetota > Streptomyces)
Derived from the reference map by orthology, which does not show that the pathway is active here.
Class: Cellular Processes > Cellular community - prokaryotes

## Genes
* BSL84_08930: anthranilate synthase component I [K01657; EC 4.1.3.27]
* BSL84_04825: phospho-2-dehydro-3-deoxyheptonate aldolase [K01626; EC 2.5.1.54]
* BSL84_09300: 3-deoxy-7-phosphoheptulonate synthase [K01626; EC 2.5.1.54]
* BSL84_09305: phenazine-specific anthranilate synthase component I [K13063; EC 2.6.1.86]
* BSL84_31935: glutamate decarboxylase [K01580; EC 4.1.1.15]
* BSL84_29225: ABC transporter substrate-binding protein [K02055]
* BSL84_08595: branched chain amino acid ABC transporter substrate-binding protein [K01999]
* BSL84_14580: hypothetical protein [K01999]
* BSL84_28080: hypothetical protein [K01999]
* BSL84_33500: branched chain amino acid ABC transporter substrate-binding protein [K01999]
* BSL84_08600: branched-chain amino acid ABC transporter permease [K01997]
* BSL84_08605: branched-chain amino acid ABC transporter permease [K01998]
* BSL84_08610: ABC transporter ATP-binding protein [K01995]
* BSL84_28070: ABC transporter ATP-binding protein [K01995]
* BSL84_08615: ABC transporter ATP-binding protein [K01996]
* BSL84_31375: hypothetical protein [K13075; EC 3.1.1.81]
* BSL84_03275: acyl-CoA synthetase [K01897; EC 6.2.1.3]
* BSL84_07265: acyl-CoA synthetase [K01897; EC 6.2.1.3]
* BSL84_09375: long-chain fatty acid--CoA ligase [K01897; EC 6.2.1.3]
* BSL84_11150: long-chain fatty acid--CoA ligase [K01897; EC 6.2.1.3]
* BSL84_14090: long-chain fatty acid--CoA ligase [K01897; EC 6.2.1.3]
* BSL84_19425: long-chain fatty acid--CoA ligase [K01897; EC 6.2.1.3]
* BSL84_28085: long-chain fatty acid--CoA ligase [K01897; EC 6.2.1.3]
* BSL84_01875: hypothetical protein [K10914]
* BSL84_16605: Crp/Fnr family transcriptional regulator [K10914]
* BSL84_03475: SAM-dependent methyltransferase [K20331; EC 2.1.1.349]
* BSL84_30735: SAM-dependent methyltransferase [K20331; EC 2.1.1.349]
* BSL84_05835: riboflavin biosynthesis protein RibD [K11752; EC 3.5.4.26, 1.1.1.193]
* BSL84_21770: peptide ABC transporter substrate-binding protein [K15580]
* BSL84_21800: peptide ABC transporter substrate-binding protein [K15580]
* BSL84_21775: peptide ABC transporter permease [K15581]
* BSL84_21805: ABC transporter permease [K15581]
* BSL84_21810: peptide ABC transporter permease [K15582]
* BSL84_21785: methionine ABC transporter ATP-binding protein [K15583]
* BSL84_21815: methionine ABC transporter ATP-binding protein [K15583]
* BSL84_21790: peptide ABC transporter ATP-binding protein [K10823]
* BSL84_21820: peptide ABC transporter ATP-binding protein [K10823]
* BSL84_04885: hypothetical protein [K02035]
* BSL84_05265: peptide-binding protein [K02035]
* BSL84_07080: ABC transporter substrate-binding protein [K02035]
* BSL84_07085: peptide-binding protein [K02035]
* BSL84_23460: peptide ABC transporter substrate-binding protein [K02035]
* BSL84_25840: ABC transporter substrate-binding protein [K02035]
* BSL84_21760: hypothetical protein [K02035]
* BSL84_04880: ABC transporter permease [K02033]
* BSL84_23465: ABC transporter permease [K02033]
* BSL84_25850: ABC transporter permease [K02033]
* BSL84_04875: ABC transporter permease [K02034]
* BSL84_21780: peptide ABC transporter permease [K02034]
* BSL84_23455: peptide ABC transporter permease [K02034]
* BSL84_25845: peptide ABC transporter permease [K02034]
* BSL84_04870: ABC transporter ATP-binding protein [K02031]
* BSL84_23470: dipeptide/oligopeptide/nickel ABC transporter ATP-binding protein [K02031]
* BSL84_25855: peptide ABC transporter ATP-binding protein [K02031]
* BSL84_04865: ABC transporter ATP-binding protein [K02032]
* BSL84_23475: dipeptide/oligopeptide/nickel ABC transporter ATP-binding protein [K02032]
* BSL84_25860: peptide ABC transporter ATP-binding protein [K02032]
* BSL84_12255: hypothetical protein [K03217]
* BSL84_17895: membrane protein insertase YidC [K03217]
* BSL84_02755: protease [K14645; EC 3.4.21.-]
* BSL84_19820: preprotein translocase subunit SecE [K03073]
* BSL84_08335: preprotein translocase subunit SecG [K03075]
* BSL84_20065: preprotein translocase subunit SecY [K03076]
* BSL84_06405: preprotein translocase subunit YajC [K03210]
* BSL84_12835: preprotein translocase subunit SecA [K03070; EC 7.4.2.8]
* BSL84_24010: signal recognition particle-docking protein FtsY [K03110]
* BSL84_24040: signal recognition particle protein [K03106; EC 3.6.5.4]
* BSL84_01835: peptidase M4 family protein [K08777; EC 3.4.24.-]
* BSL84_26305: phospholipase C, phosphocholine-specific [K01114; EC 3.1.4.3]
* BSL84_27520: lantibiotic dehydratase [K20483; EC 3.13.2.4]
* BSL84_27515: lanthionine synthetase [K20484; EC 3.13.2.4]
